Cysteine and methionine metabolism in Lacticaseibacillus rhamnosus
Subsystem of Lactobacillus rhamnosus strain AMC010 (Tjmoutinho/Lactobacillus), a genome-scale metabolic model of Lacticaseibacillus rhamnosus. It holds 10 reactions and 16 genes.
The model file names no subsystems; reactions are grouped by the subsystem or pathway that their identifiers have in BiGG, VMH, KEGG or MetaCyc, so a group may be only a fragment of its pathway.

1. acetyl-CoA:L-serine O-acetyltransferase (rxn00423_c), EC 2.3.1.30
   Acetyl-CoA + L-Serine → CoA + O-Acetyl-L-serine  (cytosol)
   Genes: 47715_._246_._peg_._3522

2. O3-acetyl-L-serine:hydrogen-sulfide 2-amino-2-carboxyethyltransferase (rxn00649_c), EC 2.5.1.47, 2.5.1.65
   H2S + O-Acetyl-L-serine → Acetate + L-Cysteine  (cytosol)
   Genes: 47715_._246_._peg_._3257

3. L-Cysteine hydrogen-sulfide-lyase (deaminating; pyruvate-forming) (rxn00566_c), EC 4.1.99.1, 4.4.1.1, 4.4.1.28
   H2O + L-Cysteine → NH3 + Pyruvate + H+ + H2S  (cytosol)
   Genes: (47715_._246_._peg_._3260 or 47715_._246_._peg_._3261 or 47715_._246_._peg_._3521) or 47715_._246_._peg_._2203

4. Methylthioadenosine methylthioribohydrolase (rxn01021_c), EC 3.2.2.16, 3.2.2.9
   H2O + 5-Methylthioadenosine ⇌ Adenine + 5-Methylthio-D-ribose  (cytosol)
   Genes: 47715_._246_._peg_._548 and 47715_._246_._peg_._548

5. S-Adenosyl-L-homocysteine homocysteinylribohydrolase (rxn00143_c), EC 3.2.2.9
   H2O + S-Adenosyl-homocysteine ⇌ Adenine + S-Ribosylhomocysteine  (cytosol)
   Genes: 47715_._246_._peg_._548 and 47715_._246_._peg_._548

6. 5-Methyltetrahydropteroyltri-L-glutamate:L-homocysteine S-methyltransferase (rxn03052_c), EC 2.1.1.14
   Homocysteine + 5-Methyltetrahydropteroyltri-L-glutamate ⇌ L-Methionine + Tetrahydropteroyltri-L-glutamate  (cytosol)
   Genes: 47715_._246_._peg_._2993

7. ATP:L-methionine S-adenosyltransferase (rxn00126_c), EC 2.5.1.6
   H2O + ATP + L-Methionine → Phosphate + PPi + S-Adenosyl-L-methionine + H+  (cytosol)
   Genes: 47715_._246_._peg_._2186 or 47715_._246_._peg_._2187

8. 2-keto-4-methylthiobutyrate transamination (rxn05108_c), EC 2.6.1.5, 2.6.1.57
   L-Glutamate + 4-methylthio 2-oxobutyrate ⇌ 2-Oxoglutarate + L-Methionine  (cytosol)
   Genes: 47715_._246_._peg_._2737

9. 3-Mercaptolactate:NAD+ oxidoreductase (rxn02228_c), EC 1.1.1.27
   NAD + 3-Mercaptolactate ⇌ NADH + H+ + Mercaptopyruvate  (cytosol)
   Genes: 47715_._246_._peg_._1582 or 47715_._246_._peg_._1660 or 47715_._246_._peg_._3005 or 47715_._246_._peg_._815

10. Succinyl-CoA:L-homoserine O-succinyltransferase (rxn01304_c), EC 2.3.1.46
   Succinyl-CoA + L-Homoserine → CoA + O-Succinyl-L-homoserine  (cytosol)
   Genes: 47715_._246_._peg_._3256

Genes: 47715_._246_._peg_._3522, 47715_._246_._peg_._548, 47715_._246_._peg_._3257, 47715_._246_._peg_._2993, 47715_._246_._peg_._3260, 47715_._246_._peg_._3261, 47715_._246_._peg_._3521, 47715_._246_._peg_._2203, 47715_._246_._peg_._2186, 47715_._246_._peg_._2187, 47715_._246_._peg_._1582, 47715_._246_._peg_._1660, 47715_._246_._peg_._3005, 47715_._246_._peg_._815, 47715_._246_._peg_._2737, 47715_._246_._peg_._3256